One subsystem of iCN718 strain model 480119.5, a genome-scale metabolic model of Acinetobacter baumannii strain 480119.5: 3 reactions and 6 genes.

1. L-glutamate transport via ABC system, EC 3.6.3.21
   ATP C10H12N5O13P3 [cytosol] + L-Glutamate [extracellular space] + H2O [cytosol] => ADP C10H12N5O10P2 [cytosol] + L-Glutamate [cytosol] + H+ [cytosol] + Phosphate [cytosol]
   Genes: artP and ABAYE2160 and ABAYE2161 and ABAYE2159

2. Intracellular transport
   L-Glutamate [cytosol] => L-Glutamate [endoplasmic reticulum]

3. Na+/glutamate symport
   L-Glutamate [extracellular space] + Sodium [extracellular space] => L-Glutamate [cytosol] + Sodium [cytosol]
   Genes: ABAYE1309 or ABAYE2187

Genes: artP, ABAYE2160, ABAYE2161, ABAYE2159, ABAYE1309, ABAYE2187

Subsystem: GLU transport